143393.0 (lanl/friendlyNets): biotin biosynthesis I
Organism: [Eubacterium] sulci
10 reactions and 3 genes.
The model file names no subsystems; reactions are grouped by the subsystem or pathway that their identifiers have in BiGG, VMH, KEGG or MetaCyc, so a group may be only a fragment of its pathway.

reaction | equation | compartment | EC | gene rule | PMID
rxn41452_c0 | S-Adenosyl-L-methionine + Malonyl-acyl-carrierprotein- => S-Adenosyl-homocysteine + Malonyl-acp-methyl-ester | cytosol | 2.1.1.197 | - | -
3-oxo-glutaryl-[acp] methyl ester synthase | Malonyl-acp-methyl-ester + Malonyl-acyl-carrierprotein- <=> CO2 + ACP + 3-Ketoglutaryl-ACP-methyl-ester | cytosol | - | MBF1131507.1 | -
3-oxo-glutaryl-[acp] methyl ester reductase | 3-Ketoglutaryl-ACP-methyl-ester + NADPH + H+ <=> 3-Hydroxyglutaryl-ACP-methyl-ester + NADP | cytosol | 1.1.1.100 | MBF1131506.1 | -
RXN-11477 | 3-Hydroxyglutaryl-ACP-methyl-ester => Enoylglutaryl-ACP-methyl-esters + H2O | cytosol | 4.2.1.59 | MBF1131508.1 | -
RXN-11478 | NADPH + H+ + Enoylglutaryl-ACP-methyl-esters => Glutaryl-ACP-methyl-esters + NADP | cytosol | 1.3.1.10 | - | -
RXN-11479 | Malonyl-acyl-carrierprotein- + Glutaryl-ACP-methyl-esters => CO2 + ACP + 3-Ketopimeloyl-ACP-methyl-esters | cytosol | 2.3.1.41 | - | -
3-oxo-pimeloyl-[acp] methyl ester reductase | 3-Ketopimeloyl-ACP-methyl-esters + NADPH + H+ <=> NADP + 3-hydroxypimeloyl-ACP-methyl-esters | cytosol | 1.1.1.100 | MBF1131506.1 | -
RXN-11481 | 3-hydroxypimeloyl-ACP-methyl-esters => Enoylpimeloyl-ACP-methyl-esters + H2O | cytosol | 4.2.1.59 | MBF1131508.1 | -
RXN-11482 | NADPH + H+ + Enoylpimeloyl-ACP-methyl-esters => NADP + O-[S-(6-methoxycarbonylhexanoyl)pantetheine-4'-phosphoryl]-L-serine(1-) residue | cytosol | 1.3.1.10 | - | -
rxn46124_c0 | NAD + Glutaryl-ACP-methyl-esters => NADH + H+ + Enoylglutaryl-ACP-methyl-esters | cytosol | - | - | -